# Cardiolipin Biosynthesis CL(18:0/18:0/18:3(9Z,12Z,15Z)/20:0) (SMP0081277, PW082293)

Organism: Arabidopsis thaliana
Category: Metabolic

## Steps
1. NADH + Dihydroxyacetone phosphate + Hydrogen Ion => NAD + Glycerol 3-phosphate; catalyst: Glycerol-3-phosphate dehydrogenase [NAD(+)], chloroplastic (DHAPRD)
2. Stearoyl-CoA + Glycerol 3-phosphate => Coenzyme A + LPA(18:0/0:0); catalyst: glycerol-3-phosphate acyltransferase 1 (GPAT1)
3. Stearoyl-CoA + LPA(18:0/0:0) => Coenzyme A + PA(18:0/18:0); catalyst: 1-acyl-sn-glycerol-3-phosphate acyltransferase 3 (LPAT3)
4. Transport: PA(18:0/18:0) [Mitochondrial Outer Membrane] => PA(18:0/18:0) [Mitochondrial Inner Membrane]
5. Cytidine triphosphate + PA(18:0/18:0) => Pyrophosphate + CDP-DG(18:0/18:0); catalyst: Phosphatidate cytidylyltransferase 1 (CDS1); EC 2.7.7.41
6. CDP-DG(18:0/18:0) + Glycerol 3-phosphate => Cytidine monophosphate + PGP(18:0/18:0); catalyst: CDP-diacylglycerol--glycerol-3-phosphate 3-phosphatidyltransferase 1, chloroplastic (PGP1); EC 2.7.8.5
7. Water + PGP(18:0/18:0) => PG(18:0/18:0) + Phosphate; catalyst: Putative dual specificity protein phosphatase DSP8 (AT2G35680)
8. PG(18:0/18:0) + CDP-DG(18:3(9Z,12Z,15Z)/20:0) => Cytidine monophosphate + CL(18:0/18:0/18:3(9Z,12Z,15Z)/20:0); catalyst: Cardiolipin synthase (CMP-forming), mitochondrial (CLS)

## Linked pathways
Glycolysis via Dihydroxyacetone phosphate

## Proteins
Cardiolipin synthase (CMP-forming), mitochondrial (CLS, Q93YW7); Phosphatidate cytidylyltransferase 1 (CDS1, O04928); 1-acyl-sn-glycerol-3-phosphate acyltransferase 3 (LPAT3, Q9SYC8); Putative dual specificity protein phosphatase DSP8 (AT2G35680, Q9ZQP1); glycerol-3-phosphate acyltransferase 1 (GPAT1, Q9SHJ5); CDP-diacylglycerol--glycerol-3-phosphate 3-phosphatidyltransferase 1, chloroplastic (PGP1, O80952); Glycerol-3-phosphate dehydrogenase [NAD(+)] 1, chloroplastic (DHAPRD, Q9SCX9)

## Metabolites
CDP-DG(18:0/18:0); CDP-DG(18:3(9Z,12Z,15Z)/20:0); CL(18:0/18:0/18:3(9Z,12Z,15Z)/20:0); Coenzyme A; Cytidine monophosphate; Cytidine triphosphate; Dihydroxyacetone phosphate; Glycerol 3-phosphate; Hydrogen Ion; LPA(18:0/0:0); NAD; NADH; PA(18:0/18:0); PG(18:0/18:0); PGP(18:0/18:0); Phosphate; Pyrophosphate; Stearoyl-CoA; Water

## Description
Cardiolipin (CL) is an important component of the inner mitochondrial membrane, and it is essential for the optimal function of numerous enzymes that are involved in mitochondrial energy metabolism (Wikipedia). Cardiolipin biosynthesis occurs mainly in the mitochondria. All membrane-localized enzymes are coloured dark green in the image. First, dihydroxyacetone phosphate (or glycerone phosphate) from glycolysis is used by the chloroplastic enzyme glycerol-3-phosphate dehydrogenase [NAD(+)] to synthesize sn-glycerol 3-phosphate. Second, the mitochondrial enzyme glycerol-3-phosphate acyltransferase esterifies an acyl-group to the sn-1 position of sn-glycerol 3-phosphate to form 1-acyl-sn-glycerol 3-phosphate (lysophosphatidic acid or LPA). Third, the enzyme 1-acyl-sn-glycerol-3-phosphate acyltransferase converts LPA into phosphatidic acid (PA or 1,2-diacyl-sn-glycerol 3-phosphate) by esterifying an acyl-group to the sn-2 position of the glycerol backbone. PA is then transferred to the inner mitochondrial membrane to continue cardiolipin synthesis. Fourth, magnesium-dependent phosphatidate cytidylyltransferase catalyzes the conversion of PA into CDP-diacylglycerol. Fifth, CDP-diacylglycerol--glycerol-3-phosphate 3-phosphatidyltransferase synthesizes phosphatidylglycerophosphate (PGP). Sixth, phosphatidylglycerophosphatase and protein-tyrosine phosphatase dephosphorylates PGP to form phosphatidylglycerol (PG). Last, cardiolipin synthase catalyzes the synthesis of cardiolipin by transferring a phosphatidyl group from a second CDP-diacylglycerol to PG. It requires a divalent metal cation cofactor.